Organism: Homo sapiens
Category: Metabolic

Description:
A triglyceride (TG, triacylglycerol, TAG, or triacylglyceride) is an ester derived from glycerol and three fatty acids. Triglycerides are the main constituents of body fat in humans and other animals, as well as vegetable fat. They are also present in the blood to enable the bidirectional transference of adipose fat and blood glucose from the liver, and are a major component of human skin oils. (Wikipedia) De novo biosynthesis of triglycerides is also known as the phosphatidic acid pathway, and it is mainly associated with the liver and adipose tissue. All membrane-localized enzymes are coloured dark green in the image. First, dihydroxyacetone phosphate (or glycerone phosphate) from glycolysis is used by the cytosolic enzyme glycerol-3-phosphate dehydrogenase [NAD(+)] to synthesize sn-glycerol 3-phosphate. Second, the mitochondrial outer membrane enzyme glycerol-3-phosphate acyltransferase esterifies an acyl-group to the sn-1 position of sn-glycerol 3-phosphate to form 1-acyl-sn-glycerol 3-phosphate (lysophosphatidic acid or LPA). The next three steps are localized to the endoplasmic reticulum membrane. The enzyme 1-acyl-sn-glycerol-3-phosphate acyltransferase converts LPA into phosphatidic acid (1,2-diacyl-sn-glycerol 3-phosphate) by esterifying an acyl-group to the sn-2 position of the glycerol backbone. Next, magnesium-dependent phosphatidate phosphatase catalyzes the conversion of phosphatidic acid into diacylglycerol. Last, the enzyme diacylglycerol O-acyltransferase synthesizes triacylglycerol from diacylglycerol and a fatty acyl-CoA.

Steps:
1. NADH + Dihydroxyacetone phosphate + Hydrogen Ion => NAD + Glycerol 3-phosphate; catalyst: Glycerol-3-phosphate dehydrogenase [NAD(+)], cytoplasmic (GPD1)
2. Decanoyl-CoA + Glycerol 3-phosphate => Coenzyme A + LPA(10:0/0:0); catalyst: Glycerol-3-phosphate acyltransferase 1, mitochondrial (GPAM)
3. Anteisopentadecanoyl-CoA + LPA(10:0/0:0) => Coenzyme A + PA(10:0/a-15:0); catalyst: 1-acyl-sn-glycerol-3-phosphate acyltransferase alpha (AGPAT1)
4. Water + PA(10:0/a-15:0) => DG(10:0/a-15:0/0:0) + Phosphate; catalyst: Phosphatidate phosphatase LPIN1 (LPIN1)
5. DG(10:0/a-15:0/0:0) + Anteisoheneicosanoyl-CoA => Coenzyme A + TG(10:0/a-15:0/a-21:0); catalyst: Diacylglycerol O-acyltransferase 1 (DGAT1)

Linked pathways:
Glycolysis via Dihydroxyacetone phosphate

Proteins:
Glycerol-3-phosphate acyltransferase 1, mitochondrial (GPAM, Q9HCL2); Glycerol-3-phosphate dehydrogenase [NAD(+)], cytoplasmic (GPD1, P21695); 1-acyl-sn-glycerol-3-phosphate acyltransferase alpha (AGPAT1, Q99943); Diacylglycerol O-acyltransferase 1 (DGAT1, O75907); Phosphatidate phosphatase LPIN1 (LPIN1, Q14693)

Metabolites:
Anteisoheneicosanoyl-CoA; Anteisopentadecanoyl-CoA; Coenzyme A; DG(10:0/a-15:0/0:0); Decanoyl-CoA; Dihydroxyacetone phosphate; Glycerol 3-phosphate; Hydrogen Ion; LPA(10:0/0:0); NAD; NADH; PA(10:0/a-15:0); Phosphate; TG(10:0/a-15:0/a-21:0); Water

References:
PMID 18238778, PMID 21873652, PMID 16214399, PMID 8944226, PMID 24549054, PMID 7772607, PMID 14702039, PMID 17974005

Pathway: De Novo Triacylglycerol Biosynthesis TG(10:0/a-15:0/a-21:0) (SMP0031966, PW032865)